O-Antigen repeat unit biosynthesis - Streptomyces sp. CdTB01
KEGG pathway scx00542
Organism: Streptomyces sp. CdTB01 (Prokaryotes > Bacteria > Actinomycetota > Streptomyces)
Derived from the reference map by orthology, which does not show that the pathway is active here.
Class: Metabolism > Glycan biosynthesis and metabolism

Genes:
  AS200_16665: transferase [K02851; EC 2.7.8.33, 2.7.8.35]
  AS200_22620: glycosyl transferase [K02851; EC 2.7.8.33, 2.7.8.35]
